Chlorocyclohexane and chlorobenzene degradation in Listeria monocytogenes serotype 1/2a str. 10-4754
Subsystem of 1196167.3 (emmamglass/PATHGENN), a genome-scale metabolic model of Listeria monocytogenes serotype 1/2a str. 10-4754. It holds 8 reactions and 5 genes.
The model file names no subsystems; reactions are grouped by the subsystem or pathway that their identifiers have in BiGG, VMH, KEGG or MetaCyc, so a group may be only a fragment of its pathway.
Gene identifiers with a prefix, such as pig:EGT29_02090, appear to be sequence matches in KEGG and can belong to other species.

reaction | equation | compartment | EC | gene rule | PMID
26DICHDIOX-RXN | 2,6-Dichlorohydroquinone + H2O + O2 <-> Cl- + 2-Chloromaleylacetate + 2 H+ | cytosol | 1.13.11.- | pig:EGT29_02090 | -
rxn03706 | 4-Chlorocatechol + O2 -> 5-Chloro-2-hydroxymuconic semialdehyde + H+ | cytosol | 1.13.11.2 | lmo:lmo0646 | -
4-carboxymethylenebut-2-en-4-olide lactonohydrolase | trans-4-Carboxymethylenebut-2-en-4-olide + H2O <-> Maleylacetate + H+ | cytosol | 3.1.1.45 | chiz:HQ393_15120 or llu:AKJ09_01258 | -
4-Carboxymethylenebut-2-en-4-olide lactonohydrolase | 4-Carboxymethylenebut-2-en-4-olide + H2O <-> H+ + Maleylacetate | cytosol | 3.1.1.45 | chiz:HQ393_15120 or llu:AKJ09_01258 | -
4-carboxymethylenebut-2-en-4-olide lactonohydrolase | 2,5-Dichloro-carboxymethylenebut-2-en-4-olide + H2O -> 2,5-Dichloro-4-oxohex-2-enedioate + H+ | cytosol | 3.1.1.45 | chiz:HQ393_15120 or llu:AKJ09_01258 | -
2,3,5-trichlorodienelactone lactonohydrolase | 2,3,5-Trichlorodienelactone + H2O -> 2,3,5-Trichloromaleylacetate + H+ | cytosol | 3.1.1.45 | chiz:HQ393_15120 or llu:AKJ09_01258 | -
Protoanemonin lactonohydrolase | Protoanemonin + H2O <-> cis-Acetylacrylate + H+ | cytosol | 3.1.1.45 | chiz:HQ393_15120 or llu:AKJ09_01258 | -
3-chlorocatechol:oxygen 1,2-oxidoreductase (decyclizing) | 3-Chlorocatechol + O2 -> 3-Chloro-2-hydroxymuconic semialdehyde + H+ | cytosol | 1.13.11.39 | pnp:IJ22_06970 | -

Genes: pig:EGT29_02090, lmo:lmo0646, chiz:HQ393_15120, llu:AKJ09_01258, pnp:IJ22_06970